Cardiolipin Biosynthesis CL(a-15:0/23:0/25:0/25:0) (SMP0288126)

Organism: Homo sapiens
Category: Metabolite Pathway / Metabolic

Summary
Cardiolipin (CL) is an important component of the inner mitochondrial membrane where it constitutes about 20% of the total lipid composition. It is essential for the optimal function of numerous enzymes that are involved in mitochondrial energy metabolism (Wikipedia). Cardiolipin biosynthesis occurs mainly in the mitochondria, but there also exists an alternative synthesis route for CDP-diacylglycerol that takes place in the endoplasmic reticulum. This second route may supplement this pathway. All membrane-localized enzymes are coloured dark green in the image. First, dihydroxyacetone phosphate (or glycerone phosphate) from glycolysis is used by the cytosolic enzyme glycerol-3-phosphate dehydrogenase [NAD(+)] to synthesize sn-glycerol 3-phosphate. Second, the mitochondrial outer membrane enzyme glycerol-3-phosphate acyltransferase esterifies an acyl-group to the sn-1 position of sn-glycerol 3-phosphate to form 1-acyl-sn-glycerol 3-phosphate (lysophosphatidic acid or LPA). Third, the enzyme 1-acyl-sn-glycerol-3-phosphate acyltransferase converts LPA into phosphatidic acid (PA or 1,2-diacyl-sn-glycerol 3-phosphate) by esterifying an acyl-group to the sn-2 position of the glycerol backbone. PA is then transferred to the inner mitochondrial membrane to continue cardiolipin synthesis. Fourth, magnesium-dependent phosphatidate cytidylyltransferase catalyzes the conversion of PA into CDP-diacylglycerol. Fifth, CDP-diacylglycerol--glycerol-3-phosphate 3-phosphatidyltransferase synthesizes phosphatidylglycerophosphate (PGP). Sixth, phosphatidylglycerophosphatase and protein-tyrosine phosphatase dephosphorylates PGP to form phosphatidylglycerol (PG). Last, cardiolipin synthase catalyzes the synthesis of cardiolipin by transferring a phosphatidyl group from a second CDP-diacylglycerol to PG. It requires a divalent metal cation cofactor.

Proteins
Glycerol-3-phosphate dehydrogenase [NAD(+)], cytoplasmic (GPD1, P21695); 1-Acyl-sn-glycerol-3-phosphate acyltransferase epsilon (AGPAT5, Q9NUQ2); Phosphatidate cytidylyltransferase 2 (CDS2, O95674); CDP-diacylglycerol--glycerol-3-phosphate 3-phosphatidyltransferase, mitochondrial (PGS1, Q32NB8); Phosphatidylglycerophosphatase and protein-tyrosine phosphatase 1 (PTPMT1, Q8WUK0); Cardiolipin synthase (CRLS1, Q9UJA2); Glycerol-3-phosphate acyltransferase

Genes in the diagram
GPAM

Metabolites
Anteisopentadecanoyl-CoA; CDP-DG(25:0/25:0); Coenzyme A; Cytidine monophosphate; Cytidine triphosphate; Dihydroxyacetone phosphate; Glycerol 3-phosphate; Hydrogen Ion; NAD; NADH; PG(16:0/16:0); Phosphate; Pyrophosphate; Water

Reactions among these elements
1. Dihydroxyacetone phosphate + NADH => Glycerol 3-phosphate + NAD; catalyst: Glycerol-3-phosphate dehydrogenase [NAD(+)], cytoplasmic (GPD1)

References
PMID 16678169, PMID 21173190, PMID 22409430, PMID 16460752, PMID 24549054, PMID 7772607, PMID 14702039, PMID 17974005